One subsystem of AGORA2 Escherichia coli RN587 1, a genome-scale metabolic model of Escherichia coli RN587 1, version 2.01: 15 reactions and 13 genes.

1. 4-hydroxy-tetrahydrodipicolinate synthase
   L-Aspartate 4-semialdehyde + Pyruvate <-> 4-hydroxy-tetrahydrodipicolinate + Water + proton  (cytosol)
   Genes: 670899.3.1829.peg or 670899.3.3493.peg

2. 4-hydroxy-tetrahydrodipicolinate reductase
   4-hydroxy-tetrahydrodipicolinate + proton + Nicotinamide adenine dinucleotide - reduced <-> Water + Nicotinamide adenine dinucleotide + 2,3,4,5-Tetrahydrodipicolinate  (cytosol)
   Genes: 670899.3.1426.peg

3. tetrahydrodipicolinate succinylase, EC 2.3.1.117
   Water + Succinyl-CoA + 2,3,4,5-Tetrahydrodipicolinate -> Coenzyme A + N-Succinyl-2-L-amino-6-oxoheptanedioate  (cytosol)
   Genes: 670899.3.1285.peg

4. succinyldiaminopimelate transaminase, EC 2.6.1.17
   2-Oxoglutarate + N-Succinyl-LL-2,6-diaminoheptanedioate <-> L-glutamate + N-Succinyl-2-L-amino-6-oxoheptanedioate  (cytosol)
   Genes: 670899.3.2599_8.peg

5. 5-aminopentanoate:2-oxoglutarate aminotransferase, EC 2.6.1.48
   5-Aminopentanoate + 2-Oxoglutarate <-> L-glutamate + 5-Oxopentanoate  (cytosol)

6. glutarate-semialdehyde:NAD+ oxidoreductase, EC 1.2.1.20
   Water + Nicotinamide adenine dinucleotide + 5-Oxopentanoate <-> Glutarate + 2 proton + Nicotinamide adenine dinucleotide - reduced  (cytosol)

7. glutaryl-CoA synthetase, EC 6.2.1.6
   ATP + Coenzyme A + Glutarate -> ADP + glutaryl-CoA(5-) + hydrogenphosphate  (cytosol)

8. N-acetyl-L,L-diaminopimelate deacetylase, EC 3.5.1.47
   Water + N6-Acetyl-LL-2,6-diaminoheptanedioate <-> LL-2,6-Diaminoheptanedioate + Acetate  (cytosol)
   Genes: 670899.3.2098_17.peg

9. diaminopimelate epimerase, EC 5.1.1.7
   LL-2,6-Diaminoheptanedioate <-> meso-2,6-Diaminoheptanedioate  (cytosol)
   Genes: ECRN5871_RS13525

10. diaminopimelate decarboxylase, EC 4.1.1.20
   meso-2,6-Diaminoheptanedioate + proton -> Carbon dioxide + L-lysine  (cytosol)
   Genes: 670899.3.2086_22.peg or 670899.3.3820_21.peg

11. Lysine 2,3-aminomutase (EC 5.4.3.2)
   L-lysine <-> (3S)-3,6-Diaminohexanoate  (cytosol)
   Genes: ECRN5871_RS15245

12. lysine decarboxylase, EC 4.1.1.18
   proton + L-lysine -> 1,5-Diaminopentane + Carbon dioxide  (cytosol)
   Genes: ECRN5871_RS15170 or ECRN5871_RS17370

13. Cadaverine aminotranferase
   1,5-Diaminopentane + 2-Oxoglutarate -> L-glutamate + Water + proton + Piperideine  (cytosol)

14. Piperideine dehydrogenase, EC 1.5.1
   2 Water + Nicotinamide adenine dinucleotide + Piperideine -> 5-Aminopentanoate + proton + Nicotinamide adenine dinucleotide - reduced  (cytosol)

15. succinyl-diaminopimelate desuccinylase, EC 3.5.1.18
   Water + N-Succinyl-LL-2,6-diaminoheptanedioate -> LL-2,6-Diaminoheptanedioate + Succinate  (cytosol)
   Genes: 670899.3.3500.peg

Genes: 670899.3.1426.peg, 670899.3.1829.peg, 670899.3.3493.peg, 670899.3.2098_17.peg, 670899.3.2086_22.peg, 670899.3.3820_21.peg, ECRN5871_RS13525, ECRN5871_RS15245, ECRN5871_RS15170, ECRN5871_RS17370, 670899.3.3500.peg, 670899.3.2599_8.peg, 670899.3.1285.peg

Subsystem: Lysine metabolism